Organism: Salmonella enterica subsp. enterica serovar Newport str. SL254
Category: Metabolite Pathway / Metabolic
Propagated by homology from SMP0000903

Description
The degradation of galactose, also known as Leloir pathway, requires 3 main enzymes once Beta-D-galactose has been converted to galactose through an Aldose-1-epimerase. These are: galactokinase , galactose-1-phosphate uridylyltransferase and UDP-glucose 4-epimerase. Beta-D-galactose can be uptaken from the environment through a galactose proton symporter. It can also be produced by lactose degradation involving a lactose permease to uptake lactose from the environment and a beta-galactosidase to turn lactose into Beta-D-galactose. Galactose is degraded through the following process: Beta-D-galactose is introduced into the cytoplasm through a galactose proton symporter, or it can be synthesized from an alpha lactose that is introduced into the cytoplasm through a lactose permease. Alpha lactose interacts with water through a beta-galactosidase resulting in a beta-D-glucose and beta-D-galactose. Beta-D-galactose is isomerized into D-galactose. D-Galactose undergoes phosphorylation through a galactokinase, hence producing galactose 1 phosphate. On the other side of the pathway, a gluose-1-phosphate (product of the interaction of alpha-D-glucose 6-phosphate with a phosphoglucomutase resulting in a alpha-D-glucose-1-phosphate, an isomer of Glucose 1-phosphate, or an isomer of Beta-D-glucose 1-phosphate) interacts with UTP and a hydrogen ion in order to produce a uridine diphosphate glucose. This is followed by the interaction of galactose-1-phosphate with an established amount of uridine diphosphate glucose through a galactose-1-phosphate uridylyltransferase, which in turn output a glucose-1-phosphate and a uridine diphosphate galactose. The glucose -1-phosphate is transformed into a uridine diphosphate glucose through UTP--glucose-1-phosphate uridylyltransferase. The product, uridine diphosphate glucose, can undergo a reversible reaction in which it can be turned into uridine diphosphategalactose through an UDP-glucose 4-epimerase, and so the cycle can keep going as long as more lactose or galactose is imported into the cell.

Pathway: Galactose Degradation/Leloir Pathway (SMP0427554)